One carbon pool by folate in Listeria monocytogenes serotype 4b str. 10-0809
Subsystem of 1196162.3 (emmamglass/PATHGENN), a genome-scale metabolic model of Listeria monocytogenes serotype 4b str. 10-0809. It holds 15 reactions and 14 genes.
The model file names no subsystems; reactions are grouped by the subsystem or pathway that their identifiers have in BiGG, VMH, KEGG or MetaCyc, so a group may be only a fragment of its pathway.
Identifiers like rum:CK1_06990 are KEGG genes, often of other species, which seem to stand in for this genome's matching genes.

1. 5-Formyltetrahydrofolate Cyclo-Ligase (rxn32228_c), EC 6.3.3.2
   5-Formyltetrahydrofolate + ATP -> 5-10-Methenyltetrahydrofolate + ADP + Phosphate  (cytosol)
   Genes: rum:CK1_06990 or lmf:LMOf2365_1353 or lki:LKI_09915

2. Methenyltetrahydrofolate Cyclohydrolase (rxn35246_c), EC 3.5.4.9
   10-Formyltetrahydrofolate + H+ <-> H2O + 5-10-Methenyltetrahydrofolate  (cytosol)
   Genes: lmf:LMOf2365_1377 or pbk:Back11_04660

3. Methylenetetrahydrofolate Dehydrogenase (Nadp+) (rxn32777_c), EC 1.5.1.5
   NADPH + 5-10-Methenyltetrahydrofolate <-> NADP + 5-10-Methylenetetrahydrofolate  (cytosol)
   Genes: lmf:LMOf2365_1377 or pbk:Back11_04660

4. 5-Methyltetrahydrofolate:Nad+ Oxidoreductase (rxn35346_c), EC 1.5.1.20
   NADH + H+ + 5-10-Methylenetetrahydrofolate <-> NAD + 5-Methyltetrahydrofolate  (cytosol)
   Genes: bbar:RHAL1_02630

5. 5,10-methylenetetrahydrofolate reductase (FADH)-(NADP) (rxn31870_c), EC 1.5.1.20
   NADPH + H+ + 5-10-Methylenetetrahydrofolate <-> NADP + 5-Methyltetrahydrofolate  (cytosol)
   Genes: bbar:RHAL1_02630

6. N2-Formyl-N1-(5-phospho-D-ribosyl)glycinamide formyltransferase (rxn35343_c), EC 2.1.2.2
   2 H+ + Tetrahydrofolate + N-Formyl-GAR <-> GAR + H2O + 5-10-Methenyltetrahydrofolate  (cytosol)
   Genes: lmf:LMOf2365_1791

7. RXN-6321 (rxn24149_c), EC 2.1.2.10
   H+ + 5-Formyltetrahydrofolate -> H2O + 5-10-Methenyltetrahydrofolate  (cytosol)
   Genes: lmf:LMOf2365_1365

8. Formate--Tetrahydrofolate Ligase (rxn31923_c), EC 6.3.4.3
   ATP + Formate + Tetrahydrofolate <-> ADP + Phosphate + 10-Formyltetrahydrofolate  (cytosol)
   Genes: lmf:LMOf2365_1906 or asac:ATHSA_0965

9. 10-Formyltetrahydrofolate:L-methionyl-tRNA N-formyltransferase (rxn30128_c), EC 2.1.2.9
   L-Methionyl-tRNA + 10-Formyltetrahydrofolate <-> N-Formylmethionyl-tRNA + H+ + Tetrahydrofolate  (cytosol)
   Genes: eat:EAT1b_2867 or lmf:LMOf2365_1851

10. 5,6,7,8-Tetrahydrofolate:Nadp+ Oxidoreductase (rxn12649_c), EC 1.5.1.3
   Folate + 2 NADPH + 2 H+ <-> 2 NADP + Tetrahydrofolate  (cytosol)
   Genes: tpt:Tpet_1150 or lmf:LMOf2365_1903

11. 5,6,7,8-tetrahydrofolate:NADP+ oxidoreductase (rxn30104_c), EC 1.5.1.3
   NADP + Tetrahydrofolate <-> NADPH + H+ + Dihydrofolate  (cytosol)
   Genes: tpt:Tpet_1150 or lmf:LMOf2365_1903

12. Dihydrofolate:NAD+ oxidoreductase (rxn01601_c), EC 1.5.1.3
   NAD + Dihydrofolate <-> NADH + H+ + Folate  (cytosol)
   Genes: tpt:Tpet_1150 or lmf:LMOf2365_1903

13. 5,6,7,8-Tetrahydrofolate:NAD+ oxidoreductase (rxn14120_c), EC 1.5.1.3
   2 NAD + Tetrahydrofolate <-> 2 NADH + 2 H+ + Folate  (cytosol)
   Genes: tpt:Tpet_1150 or lmf:LMOf2365_1903

14. Dihydrofolate:NADP+ oxidoreductase (rxn01602_c), EC 1.5.1.3
   NADP + Dihydrofolate <-> NADPH + H+ + Folate  (cytosol)
   Genes: tpt:Tpet_1150 or lmf:LMOf2365_1903

15. 5,6,7,8-Tetrahydrofolate:NAD+ oxidoreductase (rxn32434_c), EC 1.5.1.3
   NADH + H+ + Dihydrofolate <-> NAD + Tetrahydrofolate  (cytosol)
   Genes: tpt:Tpet_1150 or lmf:LMOf2365_1903

Genes: rum:CK1_06990, lmf:LMOf2365_1353, lki:LKI_09915, lmf:LMOf2365_1377, pbk:Back11_04660, lmf:LMOf2365_1906, asac:ATHSA_0965, lmf:LMOf2365_1791, tpt:Tpet_1150, lmf:LMOf2365_1903, lmf:LMOf2365_1365, bbar:RHAL1_02630, eat:EAT1b_2867, lmf:LMOf2365_1851